AGORA2 Enterococcus faecalis B1623: Reactions with no subsystem
Organism: Enterococcus faecalis B1623
11 reactions and 10 genes.

- ADP [cytosol] + 4 proton [extracellular space] + hydrogenphosphate [cytosol] => ATP [cytosol] + Water [cytosol] + 3 proton [cytosol]. ATP synthase (four protons for one ATP) (EC 3.6.3.14), encoded by unknown gene and S9C_RS18440 and S9C_RS18435 and unknown gene and S9C_RS18445 and unknown gene and S9C_RS18430 and S9C_RS18425 and unknown gene.
- 2 proton [cytosol] + 0.5 O2 [cytosol] + Ubiquinol-8 [cytosol] => Water [cytosol] + 2 proton [extracellular space] + Ubiquinone-8 [cytosol]. cytochrome oxidase bd (ubiquinol-8: 2 protons) (EC 1.10.3.14), encoded by 1157347.3.2411.peg or 1157347.3.2412_17.peg.
- Reduced ferredoxin + Nicotinamide adenine dinucleotide phosphate => Oxidized ferredoxin + proton + Nicotinamide adenine dinucleotide phosphate - reduced in the cytosol. frdo (EC 1.18.1.2), no gene assigned.
- Hydrogen [cytosol] + 2 proton [cytosol] + Ubiquinone-8 [cytosol] => 2 proton [extracellular space] + Ubiquinol-8 [cytosol]. hydrogenase (ubiquinone-8: 2 protons) (EC 1.12.99.6), encoded by unknown genes and S9C_RS16225 and unknown gene.
- proton + Nicotinamide adenine dinucleotide - reduced + Ubiquinone-8 => Nicotinamide adenine dinucleotide + Ubiquinol-8 in the cytosol. NADH dehydrogenase (ubiquinone-8 ) (EC 1.6.5.3), encoded by S9C_RS16195 or S9C_RS08245.
- 2 proton [cytosol] + Menaquinol 8 [cytosol] + 0.5 O2 [cytosol] => Water [cytosol] + 2 proton [extracellular space] + Menaquinone 8 [cytosol]. cytochrome oxidase bd (menaquinol-8: 2 protons) (EC 1.10.3.12), encoded by 1157347.3.2411.peg or 1157347.3.2412_17.peg.
- proton + Menaquinone 8 + Nicotinamide adenine dinucleotide - reduced => Menaquinol 8 + Nicotinamide adenine dinucleotide in the cytosol. NADH dehydrogenase (menaquinone-8 & 0 protons) (EC 1.6.5.3), encoded by S9C_RS16195 or S9C_RS08245.
- proton + Menaquinol 8 + Trimethylamine N-oxide => Water + Menaquinone 8 + trimethylamine in the cytosol. Trimethylamine N-oxide reductase (menaquinol 8) (EC 1.6.6.9), no gene assigned.
- 0.0079397 10-Formyltetrahydrofolate + 0.0079397 2-Demethylmenaquinone 8 + 0.0079397 5-Methyltetrahydrofolate + 0.0079397 acyl carrier protein + 0.0018061 Peptidoglycan polymer (n subunits) + 0.0079397 Adenosylcobalamin + 0.0018061 Anteisoheptadecanoyllipoteichoic acid (n=24), linked, unsubstituted + 0.0018061 Anteisoheptadecanoyllipoteichoic acid (n=24), linked, N-acetyl-D-glucosamine + 0.0018061 Anteisoheptadecanoyllipoteichoic acid (n=24), linked, D-alanine substituted + 0.0018061 Anteisoheptadecanoyllipoteichoic acid (n=24), linked, glucose substituted + 0.26756 L-alanine + 0.0079397 S-Adenosyl-L-methionine + 0.1934 L-arginine + 0.14833 L-asparagine + 0.14833 L-aspartate + 41.2914 ATP + 0.0079397 calcium(2+) + 0.0079397 Chloride + 0.0085871 cardiolipin (tetraoctadecanoyl, n-C18:0) + 0.0085871 cardiolipin (14-methyl-hexadecanoyl, anteiso-C17) + 0.0085871 cardiolipin (15-methyl-hexadecanoyl, iso-C17) + 0.0079397 Coenzyme A + 0.0079397 Co2+ + 0.026124 CTP + 0.0079397 Cu2+ + 0.056954 L-cysteine + 0.016825 dATP + 0.010052 dCTP + 0.010052 dGTP + DNA replication + 0.016825 dTTP + 0.0079397 Flavin adenine dinucleotide oxidized + 0.0079397 Fe2+ + 0.0079397 Fe3+ + 0.261 L-glutamine + 0.261 L-glutamate + 0.40933 Glycine + 0.0018061 glycerol teichoic acid (n=45), linked, unsubstituted + 0.0018061 glycerol teichoic acid (n=45), linked, D-ala substituted + 0.0018061 glycerol teichoic acid (n=45), linked, glucose substituted + 0.0079397 Reduced glutathione + 0.042403 GTP + 41.257 proton + 0.081948 L-histidine + 0.0018061 Isoheptadecanoyllipoteichoic acid (n=24), linked, unsubstituted + 0.0018061 Isoheptadecanoyllipoteichoic acid (n=24), linked, N-acetyl-D-glucosamine + 0.0018061 Isoheptadecanoyllipoteichoic acid (n=24), linked, D-alanine substituted + 0.0018061 Isoheptadecanoyllipoteichoic acid (n=24), linked, glucose substituted + 0.27043 L-isoleucine + 0.0079397 potassium + 0.34746 L-leucine + 0.3237 L-lysine + 0.1135 L-methionine + 0.0079397 magnesium + 0.0079397 Mn2+ + 0.0079397 Menaquinone 8 + 0.0079397 Nicotinamide adenine dinucleotide + 0.0079397 Nicotinamide adenine dinucleotide phosphate + 0.0085871 phosphatidylethanolamine (dioctadecanoyl, n-C18:0) + 0.0085871 Phosphatidylethanolamine (14-methyl-hexadecanoyl, anteiso-C17) + 0.0085871 Phosphatidylethanolamine (15-methyl-hexadecanoyl, iso-C17) + 0.0085871 Phosphatidylglycerol (dioctadecanoyl, n-C18:0) + 0.0085871 Phosphatidylglycerol (14-methyl-hexadecanoyl, anteiso-C17) + 0.0085871 Phosphatidylglycerol (15-methyl-hexadecanoyl, iso-C17) + 0.17619 L-phenylalanine + 0.0079397 Protoheme + 0.16103 L-proline + Protein biosynthesis + 0.0079397 Putrescine + 0.0079397 Pyridoxal 5-phosphate + 0.0079397 Ubiquinone-8 + 0.0079397 Riboflavin + RNA transcription + 0.21675 L-serine + 0.0079397 Siroheme + 0.0079397 sulfate + 0.0079397 Spermidine + 0.0018061 Stearoyllipoteichoic acid (n=24), linked, unsubstituted + 0.0018061 Stearoyllipoteichoic acid (n=24), linked, N-acetyl-D-glucosamine + 0.0018061 Stearoyllipoteichoic acid (n=24), linked, D-alanine substituted + 0.0018061 Stearoyllipoteichoic acid (n=24), linked, glucose substituted + 0.0018061 minor teichoic acid (acetylgalactosamine glucose phosphate, n=30) + 0.0079397 5,6,7,8-Tetrahydrofolate + 0.0079397 Thiamine diphosphate + 0.18684 L-threonine + 0.054496 L-tryptophan + 0.11104 L-tyrosine + 0.0018061 Undecaprenyl diphosphate + 0.028225 UTP + 0.30772 L-valine + 0.0079397 Zinc => 0.0072242 Peptidoglycan polymer (n-1 subunits) + 41.257 ADP + 0.0079397 apoprotein + Produced biomass + 0.0079397 Cobinamide + 0.0079397 5,6-Dimethylbenzimidazole + 45.354 Water + 41.2491 hydrogenphosphate + 0.1849 Diphosphate in the cytosol. bio1, no gene assigned.
- 2-Demethylmenaquinone 8 + proton + Nicotinamide adenine dinucleotide - reduced => 2-Demethylmenaquinol 8 + Nicotinamide adenine dinucleotide in the cytosol. NADH dehydrogenase (demethylmenaquinone-8 & 0 protons) (EC 1.6.5.3), encoded by S9C_RS08245 or S9C_RS16195.
- 2-Demethylmenaquinol 8 + proton + Trimethylamine N-oxide => 2-Demethylmenaquinone 8 + Water + trimethylamine in the cytosol. Trimethylamine N-oxide reductase (demethylmenaquinol 8) (EC 1.6.6.9), no gene assigned.